One subsystem of AGORA2 Escherichia coli O157 H7 str EC4009, a genome-scale metabolic model of Escherichia coli O157 H7 str EC4009, version 2.01: 10 reactions and 12 genes.

- L-alanine ⇌ D-alanine in the cytosol. Alanine Racemase (EC 5.1.1.1), encoded by 702430.3.1738.peg or 702430.3.4398.peg. Rhea 20252; KEGG R00401; MetaNetX MNXR95693.
- 2 D-alanine + ATP → ADP + D-Alanyl-D-alanine + H+ + phosphate in the cytosol. D-alanine--D-alanine ligase (EC 6.3.2.4), no gene assigned. MetaNetX MNXR614.
- D-alanine + FAD + H2O → FADH2 + Ammonium + Pyruvate in the cytosol. D-Amino acid dehydrogenase (EC 1.4.99.1), encoded by EC4009_RS0122145. MetaNetX MNXR82105.
- N(omega)-(L-Arginino)succinate ⇌ L-arginine + Fumarate in the cytosol. Argininosuccinate Lyase (EC 4.3.2.1), encoded by 702430.3.3770_26.peg or 702430.3.525_25.peg. Rhea 24023; KEGG R01086; MetaNetX MNXR95948.
- L-aspartate + ATP + L-citrulline → AMP + N(omega)-(L-Arginino)succinate + H+ + Diphosphate in the cytosol. Argininosuccinate Synthase (EC 6.3.4.5), encoded by 702430.3.1155_23.peg. Rhea 10935; KEGG R01954; MetaNetX MNXR95949.
- L-aspartate + ATP + L-glutamine + H2O → AMP + L-asparagine + L-glutamate + H+ + Diphosphate in the cytosol. Asparagine Synthase (Glutamine-Hydrolysing) (EC 6.3.5.4), encoded by 702430.3.2824_11.peg. Rhea 12231; KEGG R00578; MetaNetX MNXR96059.
- L-asparagine + H2O → L-aspartate + Ammonium in the cytosol. L-Asparagine Amidohydrolase / Cyanoamino Acid Metabolism / Nitrogen Metabolism Ec:3.5.1.1 Ec:3.5.1.38, encoded by 702430.3.3798_15.peg or 702430.3.495_15.peg. MetaNetX MNXR81754.
- L-aspartate + ATP + Ammonium → AMP + L-asparagine + H+ + Diphosphate in the cytosol. asparagine synthetase (EC 6.3.1.1), encoded by 702430.3.205.peg. MetaNetX MNXR81756.
- L-aspartate → Fumarate + Ammonium in the cytosol. L-aspartase (EC 4.3.1.1), encoded by EC4009_RS0109145. Rhea 16604; KEGG R00490; MetaNetX MNXR96099.
- 2-Oxoglutarate + L-aspartate ⇌ L-glutamate + Oxaloacetate in the cytosol. Aspartate Transaminase (EC 2.6.1.1), encoded by 702430.3.423.peg. Rhea 21827; KEGG R00355; MetaNetX MNXR96079.

Subsystem: Alanine and aspartate metabolism